Pathway: Biosynthesis of amino acids - Candidatus Methanoplasma termitum
KEGG pathway mear01230
Organism: Candidatus Methanoplasma termitum (Prokaryotes > Archaea > Thermoplasmatota > Methanoplasma)
Genes are placed on KEGG's reference pathway by orthology. The organism may not use every step.
Class: Pathway map

This map presents a modular architecture of the biosynthesis pathways of twenty amino acids, which may be viewed as consisting of the core part and its extensions. The core part is the KEGG module for conversion of three-carbon compounds from glyceraldehyde-3P to pyruvate, together with the pathways around serine and glycine. This KEGG module is the most conserved one in the KEGG MODULE database and is found in almost all the completely sequenced genomes. The extensions are the pathways containing the reaction modules RM001, RM033, RM032, and RM002 for biosynthesis of branched-chain amino acids (left) and basic amino acids (bottom), and the pathways for biosynthesis of histidine and aromatic amino acids (top right). It is interesting to note that the so-called essential amino acids that cannot be synthesized in human and other organisms generally appear in these extensions. Furthermore, the bottom extension of basic amino acids appears to be most divergent containing multiple pathways for lysine biosynthesis and multiple gene sets for arginine biosynthesis.

Valine/isoleucine biosynthesis, pyruvate => valine / 2-oxobutanoate => isoleucine (module M00019, complete in this genome):
Step 1: Pyruvate => (S)-2-Acetolactate. (S)-2-Acetolactate + CO2 <=> 2 Pyruvate (R00226, EC 2.2.1.6). Catalysed by acetolactate synthase I/II/III large subunit: iolD (Mpt1_c00920); acetolactate synthase I/III small subunit: Mpt1_c11510.
Step 2: (S)-2-Acetolactate <=> 3-Hydroxy-3-methyl-2-oxobutanoic acid (R05071, EC 1.1.1.86). Catalysed by ketol-acid reductoisomerase: ilvC (Mpt1_c00940).
Step 3: 3-Hydroxy-3-methyl-2-oxobutanoic acid => (R)-2,3-Dihydroxy-3-methylbutanoate. (R)-2,3-Dihydroxy-3-methylbutanoate + NADP+ <=> 3-Hydroxy-3-methyl-2-oxobutanoic acid + NADPH + H+ (R04440, EC 1.1.1.86). Catalysed by ketol-acid reductoisomerase: ilvC.
* Alternative to steps 2-3: (S)-2-Acetolactate => (R)-2,3-Dihydroxy-3-methylbutanoate. (R)-2,3-Dihydroxy-3-methylbutanoate + NADP+ <=> (S)-2-Acetolactate + NADPH + H+ (R04439, EC 1.1.1.86). Catalysed by ketol-acid reductoisomerase: ilvC.
Step 4: (R)-2,3-Dihydroxy-3-methylbutanoate => 3-Methyl-2-oxobutanoic acid. (R)-2,3-Dihydroxy-3-methylbutanoate <=> 3-Methyl-2-oxobutanoic acid + H2O (R04441, EC 4.2.1.9). Catalysed by dihydroxy-acid dehydratase: ilvD (Mpt1_c00760).
Step 5: 3-Methyl-2-oxobutanoic acid <=> L-Valine. L-Valine + 2-Oxoglutarate <=> 3-Methyl-2-oxobutanoic acid + L-Glutamate (R01214, EC 2.6.1.42). Catalysed by branched-chain amino acid aminotransferase: Mpt1_c11520.
Step 6: New starting compound: 2-Oxobutanoate => (S)-2-Aceto-2-hydroxybutanoate. Pyruvate + 2-Oxobutanoate <=> (S)-2-Aceto-2-hydroxybutanoate + CO2 (R08648, EC 2.2.1.6). Catalysed by acetolactate synthase I/II/III large subunit: iolD; acetolactate synthase I/III small subunit: Mpt1_c11510.
Step 7: (S)-2-Aceto-2-hydroxybutanoate <=> (R)-3-Hydroxy-3-methyl-2-oxopentanoate (R05069, EC 1.1.1.86). Catalysed by ketol-acid reductoisomerase: ilvC.
Step 8: (R)-3-Hydroxy-3-methyl-2-oxopentanoate => (R)-2,3-Dihydroxy-3-methylpentanoate. (R)-2,3-Dihydroxy-3-methylpentanoate + NADP+ <=> (R)-3-Hydroxy-3-methyl-2-oxopentanoate + NADPH + H+ (R05068, EC 1.1.1.86). Catalysed by ketol-acid reductoisomerase: ilvC.
Step 9: (R)-2,3-Dihydroxy-3-methylpentanoate => (S)-3-Methyl-2-oxopentanoic acid. (R)-2,3-Dihydroxy-3-methylpentanoate <=> (S)-3-Methyl-2-oxopentanoic acid + H2O (R05070, EC 4.2.1.9). Catalysed by dihydroxy-acid dehydratase: ilvD.
Step 10: (S)-3-Methyl-2-oxopentanoic acid <=> L-Isoleucine. L-Isoleucine + 2-Oxoglutarate <=> (S)-3-Methyl-2-oxopentanoic acid + L-Glutamate (R02199, EC 2.6.1.42). Catalysed by branched-chain amino acid aminotransferase: Mpt1_c11520.

Lysine biosynthesis, DAP aminotransferase pathway, aspartate => lysine (module M00527, complete in this genome):
Step 1: L-Aspartate => 4-Phospho-L-aspartate. ATP + L-Aspartate <=> ADP + 4-Phospho-L-aspartate (R00480, EC 2.7.2.4). Catalysed by aspartate kinase: Mpt1_c00850.
Step 2: 4-Phospho-L-aspartate => L-Aspartate 4-semialdehyde. L-Aspartate 4-semialdehyde + Orthophosphate + NADP+ <=> 4-Phospho-L-aspartate + NADPH + H+ (R02291, EC 1.2.1.11). Catalysed by aspartate-semialdehyde dehydrogenase: asd1 (Mpt1_c02440).
Step 3: L-Aspartate 4-semialdehyde => (2S,4S)-4-Hydroxy-2,3,4,5-tetrahydrodipicolinate. L-Aspartate 4-semialdehyde + Pyruvate <=> (2S,4S)-4-Hydroxy-2,3,4,5-tetrahydrodipicolinate + H2O (R10147, EC 4.3.3.7). Catalysed by 4-hydroxy-tetrahydrodipicolinate synthase: dapA (Mpt1_c00830).
Step 4: (2S,4S)-4-Hydroxy-2,3,4,5-tetrahydrodipicolinate => 2,3,4,5-Tetrahydrodipicolinate. 2,3,4,5-Tetrahydrodipicolinate + NAD+ + H2O <=> (2S,4S)-4-Hydroxy-2,3,4,5-tetrahydrodipicolinate + NADH + H+ (R04198, EC 1.17.1.8). Catalysed by 4-hydroxy-tetrahydrodipicolinate reductase: dapB (Mpt1_c00840). Alternatively: 2,3,4,5-Tetrahydrodipicolinate + NADP+ + H2O <=> (2S,4S)-4-Hydroxy-2,3,4,5-tetrahydrodipicolinate + NADPH + H+ (R04199, EC 1.17.1.8). Catalysed by 4-hydroxy-tetrahydrodipicolinate reductase: dapB.
Step 5: 2,3,4,5-Tetrahydrodipicolinate => LL-2,6-Diaminoheptanedioate. LL-2,6-Diaminoheptanedioate + 2-Oxoglutarate <=> 2,3,4,5-Tetrahydrodipicolinate + L-Glutamate + H2O (R07613, EC 2.6.1.83). Catalysed by LL-diaminopimelate aminotransferase: dapL (Mpt1_c00880).
Step 6: LL-2,6-Diaminoheptanedioate <=> meso-2,6-Diaminoheptanedioate (R02735, EC 5.1.1.7). Catalysed by diaminopimelate epimerase: dapF (Mpt1_c00870).
Step 7: meso-2,6-Diaminoheptanedioate => L-Lysine. meso-2,6-Diaminoheptanedioate <=> L-Lysine + CO2 (R00451, EC 4.1.1.20). Catalysed by diaminopimelate decarboxylase: lysA (Mpt1_c00860).

Tryptophan biosynthesis, chorismate => tryptophan (module M00023, complete in this genome):
Step 1: Chorismate => Anthranilate. Chorismate + Ammonia <=> Anthranilate + Pyruvate + H2O (R00985, EC 4.1.3.27). Catalysed by anthranilate synthase component I: trpE (Mpt1_c00470); anthranilate synthase component II: trpG1 (Mpt1_c00480). Alternatively: Chorismate + L-Glutamine <=> Anthranilate + Pyruvate + L-Glutamate (R00986, EC 4.1.3.27). Catalysed by anthranilate synthase component I: trpE; anthranilate synthase component II: trpG1.
Step 2: Anthranilate => N-(5-Phospho-D-ribosyl)anthranilate. N-(5-Phospho-D-ribosyl)anthranilate + Diphosphate <=> Anthranilate + 5-Phospho-alpha-D-ribose 1-diphosphate (R01073, EC 2.4.2.18). Catalysed by anthranilate phosphoribosyltransferase: trpD (Mpt1_c00490).
Step 3: N-(5-Phospho-D-ribosyl)anthranilate <=> 1-(2-Carboxyphenylamino)-1-deoxy-D-ribulose 5-phosphate (R03509, EC 5.3.1.24). Catalysed by phosphoribosylanthranilate isomerase: trpF (Mpt1_c00510).
Step 4: 1-(2-Carboxyphenylamino)-1-deoxy-D-ribulose 5-phosphate => Indoleglycerol phosphate. 1-(2-Carboxyphenylamino)-1-deoxy-D-ribulose 5-phosphate <=> Indoleglycerol phosphate + CO2 + H2O (R03508, EC 4.1.1.48). Catalysed by indole-3-glycerol phosphate synthase: trpC (Mpt1_c00500).
Step 5: Indoleglycerol phosphate => L-Tryptophan. L-Serine + Indoleglycerol phosphate <=> L-Tryptophan + D-Glyceraldehyde 3-phosphate + H2O (R02722, EC 4.2.1.20). Catalysed by tryptophan synthase alpha chain: trpA (Mpt1_c00530); tryptophan synthase beta chain: trpB11 (Mpt1_c00520); tryptophan synthase beta chain: trpB12 (Mpt1_c12140).

Threonine biosynthesis, aspartate => homoserine => threonine (module M00018, complete in this genome):
Step 1: L-Aspartate => 4-Phospho-L-aspartate. Reaction R00480 (Mpt1_c00850), as in step 1 of module M00527.
Step 2: 4-Phospho-L-aspartate => L-Aspartate 4-semialdehyde. Reaction R02291 (asd1), as in step 2 of module M00527.
Step 3: L-Aspartate 4-semialdehyde => L-Homoserine. L-Homoserine + NAD+ <=> L-Aspartate 4-semialdehyde + NADH + H+ (R01773, EC 1.1.1.3). Catalysed by homoserine dehydrogenase: Mpt1_c08140, Mpt1_c13500. Alternatively: L-Homoserine + NADP+ <=> L-Aspartate 4-semialdehyde + NADPH + H+ (R01775, EC 1.1.1.3). Catalysed by homoserine dehydrogenase: Mpt1_c08140, Mpt1_c13500.
Step 4: L-Homoserine => O-Phospho-L-homoserine. ATP + L-Homoserine <=> ADP + O-Phospho-L-homoserine (R01771, EC 2.7.1.39). Catalysed by homoserine kinase: thrB (Mpt1_c02830).
Step 5: O-Phospho-L-homoserine => L-Threonine. O-Phospho-L-homoserine + H2O <=> L-Threonine + Orthophosphate (R01466, EC 4.2.3.1). Catalysed by threonine synthase: thrC1 (Mpt1_c02820).

Ornithine biosynthesis, glutamate => ornithine (module M00028, complete in this genome):
Step 1: L-Glutamate => N-Acetyl-L-glutamate. Acetyl-CoA + L-Glutamate <=> CoA + N-Acetyl-L-glutamate (R00259, EC 2.3.1.1). Catalysed by glutamate N-acetyltransferase / amino-acid N-acetyltransferase: argJ (Mpt1_c03210).
Step 2: N-Acetyl-L-glutamate => N-Acetyl-L-glutamate 5-phosphate. ATP + N-Acetyl-L-glutamate <=> ADP + N-Acetyl-L-glutamate 5-phosphate (R02649, EC 2.7.2.8). Catalysed by acetylglutamate kinase: argB (Mpt1_c03220).
Step 3: N-Acetyl-L-glutamate 5-phosphate => N-Acetyl-L-glutamate 5-semialdehyde. N-Acetyl-L-glutamate 5-semialdehyde + Orthophosphate + NADP+ <=> N-Acetyl-L-glutamate 5-phosphate + NADPH + H+ (R03443, EC 1.2.1.38). Catalysed by N-acetyl-gamma-glutamyl-phosphate reductase: Mpt1_c03200.
Step 4: N-Acetyl-L-glutamate 5-semialdehyde => N-Acetylornithine. N-Acetylornithine + 2-Oxoglutarate <=> N-Acetyl-L-glutamate 5-semialdehyde + L-Glutamate (R02283, EC 2.6.1.11). Catalysed by acetylornithine/N-succinyldiaminopimelate aminotransferase: hemL1 (Mpt1_c03230).
Step 5: N-Acetylornithine => L-Ornithine. N-Acetylornithine + L-Glutamate <=> L-Ornithine + N-Acetyl-L-glutamate (R02282, EC 2.3.1.35). Catalysed by glutamate N-acetyltransferase / amino-acid N-acetyltransferase: argJ.

Pentose phosphate pathway, non-oxidative phase, fructose-6P => ribose-5P (module M00007, complete in this genome):
Step 1: D-Fructose 6-phosphate + D-Glyceraldehyde 3-phosphate <=> D-Erythrose 4-phosphate + D-Xylulose 5-phosphate (R01067, EC 2.2.1.1). Catalysed by transketolase: Mpt1_c12810, Mpt1_c12820.
Step 2: D-Erythrose 4-phosphate + D-Fructose 6-phosphate <=> Sedoheptulose 7-phosphate + D-Glyceraldehyde 3-phosphate. Sedoheptulose 7-phosphate + D-Glyceraldehyde 3-phosphate <=> D-Erythrose 4-phosphate + D-Fructose 6-phosphate (R08575, EC 2.2.1.2). Catalysed by transaldolase: tal (Mpt1_c12800).
Step 3: Sedoheptulose 7-phosphate + D-Glyceraldehyde 3-phosphate <=> D-Ribose 5-phosphate + D-Xylulose 5-phosphate (R01641, EC 2.2.1.1). Catalysed by transketolase: Mpt1_c12810, Mpt1_c12820.
Step 4: D-Xylulose 5-phosphate <=> D-Ribulose 5-phosphate. D-Ribulose 5-phosphate <=> D-Xylulose 5-phosphate (R01529, EC 5.1.3.1). Catalysed by ribulose-phosphate 3-epimerase: Mpt1_c03860.
Step 5: D-Ribulose 5-phosphate <=> D-Ribose 5-phosphate. D-Ribose 5-phosphate <=> D-Ribulose 5-phosphate (R01056, EC 5.3.1.6). Catalysed by ribose 5-phosphate isomerase A: rpiA (Mpt1_c10780).

Proline biosynthesis, glutamate => proline (module M00015, complete in this genome):
Step 1: L-Glutamate => L-Glutamyl 5-phosphate. ATP + L-Glutamate <=> ADP + L-Glutamyl 5-phosphate (R00239, EC 2.7.2.11). Catalysed by glutamate 5-kinase: proB (Mpt1_c10160).
Step 2: L-Glutamyl 5-phosphate => L-Glutamate 5-semialdehyde. L-Glutamate 5-semialdehyde + Orthophosphate + NADP+ <=> L-Glutamyl 5-phosphate + NADPH + H+ (R03313, EC 1.2.1.41). Catalysed by glutamate-5-semialdehyde dehydrogenase: proA (Mpt1_c10170).
Step 3: L-Glutamate 5-semialdehyde => (S)-1-Pyrroline-5-carboxylate. L-Glutamate 5-semialdehyde <=> (S)-1-Pyrroline-5-carboxylate + H2O (R03314). Non-enzymatic.
Step 4: (S)-1-Pyrroline-5-carboxylate => L-Proline. L-Proline + NADP+ <=> (S)-1-Pyrroline-5-carboxylate + NADPH + H+ (R01251, EC 1.5.1.2). Catalysed by pyrroline-5-carboxylate reductase: Mpt1_c12670.

Pentose phosphate pathway, archaea, fructose-6P => ribose-5P (module M00580, complete in this genome):
Step 1: D-Fructose 6-phosphate <=> D-arabino-Hex-3-ulose 6-phosphate. D-arabino-Hex-3-ulose 6-phosphate <=> D-Fructose 6-phosphate (R05339, EC 5.3.1.27). Catalysed by 6-phospho-3-hexuloisomerase: phi (Mpt1_c00380); 3-hexulose-6-phosphate synthase / 6-phospho-3-hexuloisomerase: faeB (Mpt1_c14440).
Step 2: D-arabino-Hex-3-ulose 6-phosphate <=> D-Ribulose 5-phosphate. D-Ribulose 5-phosphate + Formaldehyde <=> D-arabino-Hex-3-ulose 6-phosphate (R05338, EC 4.1.2.43). Catalysed by 3-hexulose-6-phosphate synthase / 6-phospho-3-hexuloisomerase: faeB.
Step 3: D-Ribulose 5-phosphate <=> D-Ribose 5-phosphate. Reaction R01056 (rpiA), as in step 5 of module M00007.

Arginine biosynthesis, ornithine => arginine (module M00844, complete in this genome):
Step 1: Carbamoyl phosphate + L-Ornithine => L-Citrulline. Carbamoyl phosphate + L-Ornithine <=> Orthophosphate + L-Citrulline (R01398, EC 2.1.3.3). Catalysed by ornithine carbamoyltransferase: argF (Mpt1_c01930).
Step 2: L-Citrulline + L-Aspartate => N-(L-Arginino)succinate. ATP + L-Citrulline + L-Aspartate <=> AMP + Diphosphate + N-(L-Arginino)succinate (R01954, EC 6.3.4.5). Catalysed by argininosuccinate synthase: argG (Mpt1_c03190).
Step 3: N-(L-Arginino)succinate => L-Arginine + Fumarate. N-(L-Arginino)succinate <=> Fumarate + L-Arginine (R01086, EC 4.3.2.1). Catalysed by argininosuccinate lyase: Mpt1_c03180.

Lysine biosynthesis, succinyl-DAP pathway, aspartate => lysine (module M00016, partly present):
Step 1: L-Aspartate => 4-Phospho-L-aspartate. Reaction R00480 (Mpt1_c00850), as in step 1 of module M00527.
Step 2: 4-Phospho-L-aspartate => L-Aspartate 4-semialdehyde. Reaction R02291 (asd1), as in step 2 of module M00527.
Step 3: L-Aspartate 4-semialdehyde => (2S,4S)-4-Hydroxy-2,3,4,5-tetrahydrodipicolinate. Reaction R10147 (dapA), as in step 3 of module M00527.
Step 4: (2S,4S)-4-Hydroxy-2,3,4,5-tetrahydrodipicolinate => 2,3,4,5-Tetrahydrodipicolinate. Reaction R04198 (dapB), as in step 4 of module M00527. Alternatively: Reaction R04199 (dapB), as in step 4 of module M00527.
Step 5: 2,3,4,5-Tetrahydrodipicolinate => N-Succinyl-2-L-amino-6-oxoheptanedioate. Reaction R04365. No gene is listed for this step.
Step 6: N-Succinyl-2-L-amino-6-oxoheptanedioate => N-Succinyl-LL-2,6-diaminoheptanedioate. N-Succinyl-LL-2,6-diaminoheptanedioate + 2-Oxoglutarate <=> N-Succinyl-2-L-amino-6-oxoheptanedioate + L-Glutamate (R04475, EC 2.6.1.17). Catalysed by acetylornithine/N-succinyldiaminopimelate aminotransferase: hemL1.
Step 7: N-Succinyl-LL-2,6-diaminoheptanedioate => LL-2,6-Diaminoheptanedioate. N-Succinyl-LL-2,6-diaminoheptanedioate + H2O <=> Succinate + LL-2,6-Diaminoheptanedioate (R02734, EC 3.5.1.18). Catalysed by succinyl-diaminopimelate desuccinylase: Mpt1_c14560.
Step 8: LL-2,6-Diaminoheptanedioate => meso-2,6-Diaminoheptanedioate. Reaction R02735 (dapF), as in step 6 of module M00527.
Step 9: meso-2,6-Diaminoheptanedioate => L-Lysine. Reaction R00451 (lysA), as in step 7 of module M00527.

Histidine biosynthesis, PRPP => histidine (module M00026, partly present):
Step 1: 5-Phospho-alpha-D-ribose 1-diphosphate => 1-(5-Phospho-D-ribosyl)-ATP. 1-(5-Phospho-D-ribosyl)-ATP + Diphosphate <=> ATP + 5-Phospho-alpha-D-ribose 1-diphosphate (R01071, EC 2.4.2.17). Catalysed by ATP phosphoribosyltransferase: hisG (Mpt1_c02420).
Step 2: 1-(5-Phospho-D-ribosyl)-ATP => Phosphoribosyl-AMP. 1-(5-Phospho-D-ribosyl)-ATP + H2O <=> Phosphoribosyl-AMP + Diphosphate (R04035, EC 3.6.1.31). Catalysed by phosphoribosyl-AMP cyclohydrolase / phosphoribosyl-ATP pyrophosphohydrolase: hisI (Mpt1_c02360).
Step 3: Phosphoribosyl-AMP => 5-(5-Phospho-D-ribosylaminoformimino)-1-(5-phosphoribosyl)-imidazole-4-carboxamide. Phosphoribosyl-AMP + H2O <=> 5-(5-Phospho-D-ribosylaminoformimino)-1-(5-phosphoribosyl)-imidazole-4-carboxamide (R04037, EC 3.5.4.19). Catalysed by phosphoribosyl-AMP cyclohydrolase / phosphoribosyl-ATP pyrophosphohydrolase: hisI.
Step 4: 5-(5-Phospho-D-ribosylaminoformimino)-1-(5-phosphoribosyl)-imidazole-4-carboxamide <=> N-(5'-Phospho-D-1'-ribulosylformimino)-5-amino-1-(5''-phospho-D-ribosyl)-4-imidazolecarboxamide (R04640, EC 5.3.1.16). Catalysed by phosphoribosylformimino-5-aminoimidazole carboxamide ribotide isomerase: hisF2 (Mpt1_c02390).
Step 5: N-(5'-Phospho-D-1'-ribulosylformimino)-5-amino-1-(5''-phospho-D-ribosyl)-4-imidazolecarboxamide => D-erythro-1-(Imidazol-4-yl)glycerol 3-phosphate. N-(5'-Phospho-D-1'-ribulosylformimino)-5-amino-1-(5''-phospho-D-ribosyl)-4-imidazolecarboxamide + L-Glutamine <=> D-erythro-1-(Imidazol-4-yl)glycerol 3-phosphate + 1-(5'-Phosphoribosyl)-5-amino-4-imidazolecarboxamide + L-Glutamate (R04558, EC 4.3.2.10). Catalysed by imidazole glycerol-phosphate synthase subunit HisF: hisF1 (Mpt1_c02370); imidazole glycerol-phosphate synthase subunit HisH: hisH (Mpt1_c02400).
Step 6: D-erythro-1-(Imidazol-4-yl)glycerol 3-phosphate => 3-(Imidazol-4-yl)-2-oxopropyl phosphate. D-erythro-1-(Imidazol-4-yl)glycerol 3-phosphate <=> 3-(Imidazol-4-yl)-2-oxopropyl phosphate + H2O (R03457, EC 4.2.1.19). Catalysed by imidazoleglycerol-phosphate dehydratase: hisB (Mpt1_c02380).
Step 7: 3-(Imidazol-4-yl)-2-oxopropyl phosphate => L-Histidinol phosphate. L-Histidinol phosphate + 2-Oxoglutarate <=> 3-(Imidazol-4-yl)-2-oxopropyl phosphate + L-Glutamate (R03243, EC 2.6.1.9). Catalysed by histidinol-phosphate aminotransferase: aspC3 (Mpt1_c02410).
Step 8: L-Histidinol phosphate => L-Histidinol. Reaction R03013. No gene is listed for this step.
Step 9: L-Histidinol => L-Histidinal. L-Histidinol + NAD+ <=> L-Histidinal + NADH + H+ (R03012, EC 1.1.1.23). Catalysed by histidinol dehydrogenase: hisD (Mpt1_c02110).
Step 10: L-Histidinal => L-Histidine. L-Histidinal + H2O + NAD+ <=> L-Histidine + NADH + H+ (R01163, EC 1.1.1.23). Catalysed by histidinol dehydrogenase: hisD.

Glycolysis, core module involving three-carbon compounds (module M00002, partly present):
Step 1: Glycerone phosphate <=> D-Glyceraldehyde 3-phosphate. D-Glyceraldehyde 3-phosphate <=> Glycerone phosphate (R01015, EC 5.3.1.1). Catalysed by triosephosphate isomerase (TIM): tpiA (Mpt1_c07300).
Step 2: D-Glyceraldehyde 3-phosphate <=> 3-Phospho-D-glyceroyl phosphate. D-Glyceraldehyde 3-phosphate + Orthophosphate + NAD+ <=> 3-Phospho-D-glyceroyl phosphate + NADH + H+ (R01061, EC 1.2.1.59). Catalysed by glyceraldehyde-3-phosphate dehydrogenase (NAD(P)+) (phosphorylating): gap (Mpt1_c00900). Alternatively: D-Glyceraldehyde 3-phosphate + Orthophosphate + NADP+ <=> 3-Phospho-D-glyceroyl phosphate + NADPH + H+ (R01063, EC 1.2.1.59). Catalysed by glyceraldehyde-3-phosphate dehydrogenase (NAD(P)+) (phosphorylating): gap.
Step 3: 3-Phospho-D-glyceroyl phosphate <=> 3-Phospho-D-glycerate. ATP + 3-Phospho-D-glycerate <=> ADP + 3-Phospho-D-glyceroyl phosphate (R01512, EC 2.7.2.3). Catalysed by phosphoglycerate kinase: pgk (Mpt1_c00890).
Step 4: 3-Phospho-D-glycerate <=> 2-Phospho-D-glycerate. 2-Phospho-D-glycerate <=> 3-Phospho-D-glycerate (R01518, EC 5.4.2.12). Catalysed by 2,3-bisphosphoglycerate-independent phosphoglycerate mutase: apgM (Mpt1_c02310), apgM1 (Mpt1_c05450).
Step 5: 2-Phospho-D-glycerate <=> Phosphoenolpyruvate. 2-Phospho-D-glycerate <=> Phosphoenolpyruvate + H2O (R00658, EC 4.2.1.11). Catalysed by enolase 1/2/3: eno (Mpt1_c03940).
Step 6: Phosphoenolpyruvate => Pyruvate. Reaction R00200. No gene is listed for this step.

Phenylalanine biosynthesis, chorismate => phenylpyruvate => phenylalanine (module M00024, partly present):
Step 1: Chorismate <=> Prephenate (R01715, EC 5.4.99.5). Catalysed by chorismate mutase: Mpt1_c02470; chorismate mutase / prephenate dehydrogenase: aroQ (Mpt1_c10450).
Step 2: Prephenate => Phenylpyruvate. Prephenate <=> Phenylpyruvate + H2O + CO2 (R01373, EC 4.2.1.51). Catalysed by prephenate dehydratase: pheA (Mpt1_c07490).
Step 3: Phenylpyruvate => L-Phenylalanine. L-Phenylalanine + 2-Oxoglutarate <=> Phenylpyruvate + L-Glutamate (R00694, EC 2.6.1.1, 2.6.1.9). Catalysed by aspartate aminotransferase: aspC1 (Mpt1_c01680), Mpt1_c13100; histidinol-phosphate aminotransferase: aspC3.

Tyrosine biosynthesis, chorismate => HPP => tyrosine (module M00025, partly present):
Step 1: Chorismate => Prephenate. Reaction R01715 (Mpt1_c02470, aroQ), as in step 1 of module M00024.
Step 2: Prephenate => 3-(4-Hydroxyphenyl)pyruvate. Prephenate + NAD+ <=> 3-(4-Hydroxyphenyl)pyruvate + CO2 + NADH + H+ (R01728, EC 1.3.1.12). Catalysed by chorismate mutase / prephenate dehydrogenase: aroQ.
Step 3: 3-(4-Hydroxyphenyl)pyruvate => L-Tyrosine. L-Tyrosine + 2-Oxoglutarate <=> 3-(4-Hydroxyphenyl)pyruvate + L-Glutamate (R00734, EC 2.6.1.1, 2.6.1.9). Catalysed by aspartate aminotransferase: aspC1, Mpt1_c13100; histidinol-phosphate aminotransferase: aspC3.

Isoleucine biosynthesis, pyruvate => 2-oxobutanoate (module M00535, partly present):
Step 1: Pyruvate => (R)-2-Methylmalate. Reaction R07399. No gene is listed for this step.
Step 2: (R)-2-Methylmalate => 2-Methylmaleate. (R)-2-Methylmalate <=> 2-Methylmaleate + H2O (R03896, EC 4.2.1.35). Catalysed by 3-isopropylmalate/(R)-2-methylmalate dehydratase large subunit: leuC1 (Mpt1_c02680); 3-isopropylmalate/(R)-2-methylmalate dehydratase small subunit: leuD (Mpt1_c02670).
Step 3: 2-Methylmaleate => D-erythro-3-Methylmalate. 2-Methylmaleate + H2O <=> D-erythro-3-Methylmalate (R03898, EC 4.2.1.35). Catalysed by 3-isopropylmalate/(R)-2-methylmalate dehydratase large subunit: leuC1; 3-isopropylmalate/(R)-2-methylmalate dehydratase small subunit: leuD.
Step 4: D-erythro-3-Methylmalate => 2-Oxobutanoate. 2-Oxobutanoate + CO2 + NADH + H+ <=> D-erythro-3-Methylmalate + NAD+ (R00994, EC 1.1.1.85). Catalysed by 3-isopropylmalate dehydrogenase: aksF1 (Mpt1_c02660).

Serine biosynthesis, glycerate-3P => serine (module M00020, partly present):
Step 1: 3-Phospho-D-glycerate <=> 3-Phosphonooxypyruvate. 3-Phospho-D-glycerate + NAD+ <=> 3-Phosphonooxypyruvate + NADH + H+ (R01513, EC 1.1.1.95). Catalysed by D-3-phosphoglycerate dehydrogenase / 2-oxoglutarate reductase: Mpt1_c13080.
Step 2: 3-Phosphonooxypyruvate <=> O-Phospho-L-serine. Reaction R04173. No gene is listed for this step.
Step 3: O-Phospho-L-serine => L-Serine. O-Phospho-L-serine + H2O <=> L-Serine + Orthophosphate (R00582, EC 3.1.3.3). Catalysed by phosphoserine phosphatase: Mpt1_c13640.

Citrate cycle, first carbon oxidation, oxaloacetate => 2-oxoglutarate (module M00010, partly present):
Step 1: Oxaloacetate + Acetyl-CoA => Citrate. Reaction R00351. No gene is listed for this step.
Step 2: Citrate => Isocitrate. Citrate <=> cis-Aconitate + H2O (R01325, EC 4.2.1.3). Catalysed by aconitate hydratase A / 2-methylisocitrate dehydratase: Mpt1_c02920. Then: Isocitrate <=> cis-Aconitate + H2O (R01900, EC 4.2.1.3). Catalysed by aconitate hydratase A / 2-methylisocitrate dehydratase: Mpt1_c02920. Alternatively: Citrate <=> Isocitrate (R01324, EC 4.2.1.3). Catalysed by aconitate hydratase A / 2-methylisocitrate dehydratase: Mpt1_c02920.
Step 3: Isocitrate => 2-Oxoglutarate. Isocitrate + NAD+ <=> 2-Oxoglutarate + CO2 + NADH + H+ (R00709, EC 1.1.1.41). Catalysed by isocitrate dehydrogenase (NAD+): Mpt1_c03040.

Further reactions:
* L-Homoserine => O-Succinyl-L-homoserine. Succinyl-CoA + L-Homoserine <=> CoA + O-Succinyl-L-homoserine (R01777, EC 2.3.1.46). Catalysed by homoserine O-succinyltransferase/O-acetyltransferase: metA (Mpt1_c03450).
* Shikimate => Shikimate 3-phosphate. ATP + Shikimate <=> ADP + Shikimate 3-phosphate (R02412, EC 2.7.1.71). Catalysed by shikimate kinase: aroK (Mpt1_c09830).
* Shikimate 3-phosphate => 5-O-(1-Carboxyvinyl)-3-phosphoshikimate. Phosphoenolpyruvate + Shikimate 3-phosphate <=> Orthophosphate + 5-O-(1-Carboxyvinyl)-3-phosphoshikimate (R03460, EC 2.5.1.19). Catalysed by 3-phosphoshikimate 1-carboxyvinyltransferase: aroA (Mpt1_c09820).
* 5-O-(1-Carboxyvinyl)-3-phosphoshikimate => Chorismate. 5-O-(1-Carboxyvinyl)-3-phosphoshikimate <=> Chorismate + Orthophosphate (R01714, EC 4.2.3.5). Catalysed by chorismate synthase: aroC (Mpt1_c09810).
* L-Methionine => S-Adenosyl-L-methionine. Orthophosphate + Diphosphate + S-Adenosyl-L-methionine <=> ATP + L-Methionine + H2O (R00177, EC 2.5.1.6). Catalysed by S-adenosylmethionine synthetase: mat (Mpt1_c03890).
* D-Fructose 1,6-bisphosphate <=> D-Glyceraldehyde 3-phosphate. D-Fructose 1,6-bisphosphate <=> Glycerone phosphate + D-Glyceraldehyde 3-phosphate (R01068, EC 4.1.2.13). Catalysed by fructose 1,6-bisphosphate aldolase/phosphatase: Mpt1_c07310; fructose-bisphosphate aldolase / 2-amino-3,7-dideoxy-D-threo-hept-6-ulosonate synthase: aroA'1 (Mpt1_c09850), aroA'2 (Mpt1_c10430).
* L-Arogenate => L-Phenylalanine. L-Arogenate <=> L-Phenylalanine + H2O + CO2 (R00691, EC 4.2.1.51). Catalysed by prephenate dehydratase: pheA.
* D-Ribose 5-phosphate => 5-Phospho-alpha-D-ribose 1-diphosphate. ATP + D-Ribose 5-phosphate <=> AMP + 5-Phospho-alpha-D-ribose 1-diphosphate (R01049, EC 2.7.6.1). Catalysed by ribose-phosphate pyrophosphokinase: prs (Mpt1_c13340).
* 3-Methyl-2-oxobutanoic acid => alpha-Isopropylmalate. alpha-Isopropylmalate + CoA <=> Acetyl-CoA + 3-Methyl-2-oxobutanoic acid + H2O (R01213, EC 2.3.3.13). Catalysed by 2-isopropylmalate synthase: leuA1 (Mpt1_c02690), leuA2 (Mpt1_c08150).
* alpha-Isopropylmalate => (2R,3S)-3-Isopropylmalate. (2R,3S)-3-Isopropylmalate <=> alpha-Isopropylmalate (R10170, EC 4.2.1.33). Catalysed by 3-isopropylmalate/(R)-2-methylmalate dehydratase large subunit: leuC1; 3-isopropylmalate/(R)-2-methylmalate dehydratase small subunit: leuD.
* (2R,3S)-3-Isopropylmalate => 4-Methyl-2-oxopentanoate. (2R,3S)-3-Isopropylmalate + NAD+ <=> 4-Methyl-2-oxopentanoate + CO2 + NADH + H+ (R10052, EC 1.1.1.85). Catalysed by 3-isopropylmalate dehydrogenase: aksF1.
* L-Aspartate <=> Oxaloacetate. L-Aspartate + 2-Oxoglutarate <=> Oxaloacetate + L-Glutamate (R00355, EC 2.6.1.1). Catalysed by aspartate aminotransferase: aspC1, Mpt1_c13100.
* L-Aspartate => L-Asparagine. ATP + L-Aspartate + L-Glutamine + H2O <=> AMP + Diphosphate + L-Asparagine + L-Glutamate (R00578, EC 6.3.5.4). Catalysed by asparagine synthase (glutamine-hydrolysing): Mpt1_c03330, Mpt1_c03990.
* L-Glutamate => L-Glutamine. ATP + L-Glutamate + Ammonia <=> ADP + Orthophosphate + L-Glutamine (R00253, EC 6.3.1.2). Catalysed by glutamine synthetase: glnA (Mpt1_c00250).
* Glycine <=> L-Serine. 5,10-Methylenetetrahydrofolate + Glycine + H2O <=> Tetrahydrofolate + L-Serine (R00945, EC 2.1.2.1). Catalysed by glycine hydroxymethyltransferase: glyA (Mpt1_c07180).
* (S)-1-Pyrroline-5-carboxylate => L-Proline. L-Proline + NAD+ <=> (S)-1-Pyrroline-5-carboxylate + NADH + H+ (R01248, EC 1.5.1.2). Catalysed by pyrroline-5-carboxylate reductase: Mpt1_c12670.
* O-Acetyl-L-serine => S-Sulfo-L-cysteine. O-Acetyl-L-serine + Thiosulfate <=> S-Sulfo-L-cysteine + Acetate (R03132, EC 2.5.1.144). Catalysed by S-sulfo-L-cysteine synthase (O-acetyl-L-serine-dependent): Mpt1_c03020.
* L-Histidinol => L-Histidine. L-Histidinol + 2 NAD+ + H2O <=> L-Histidine + 2 NADH + 2 H+ (R01158, EC 1.1.1.23). Catalysed by histidinol dehydrogenase: hisD.
* L-Leucine <=> 4-Methyl-2-oxopentanoate. L-Leucine + 2-Oxoglutarate <=> 4-Methyl-2-oxopentanoate + L-Glutamate (R01090, EC 2.6.1.42). Catalysed by branched-chain amino acid aminotransferase: Mpt1_c11520.

Modules complete in this genome:
* Lysine biosynthesis, DAP aminotransferase pathway, aspartate => lysine (M00527)
* Valine/isoleucine biosynthesis, pyruvate => valine / 2-oxobutanoate => isoleucine (M00019)
* Tryptophan biosynthesis, chorismate => tryptophan (M00023)
* Ornithine biosynthesis, glutamate => ornithine (M00028)
* PRPP biosynthesis, ribose-5P => PRPP (M00005)
* Pentose phosphate pathway, non-oxidative phase, fructose-6P => ribose-5P (M00007)
* Proline biosynthesis, glutamate => proline (M00015)
* Threonine biosynthesis, aspartate => homoserine => threonine (M00018)
* Pentose phosphate pathway, archaea, fructose-6P => ribose-5P (M00580)
* Leucine biosynthesis, 2-oxoisovalerate => 2-oxoisocaproate (M00432)
* Arginine biosynthesis, ornithine => arginine (M00844)
